NAD Metabolism in an organism or community that the file does not name
Subsystem of Skeletal Muscle ['T3(81400)'] (ACabbia/tissueModels-distance), a genome-scale metabolic model of an organism or community that the file does not name. It holds 9 reactions and 9 genes.
The model file names no subsystems; reactions are grouped by the subsystem or pathway that their identifiers have in BiGG, VMH, KEGG or MetaCyc, so a group may be only a fragment of its pathway.

- hydrogenphosphate + N-ribosylnicotinamide ⇌ proton + nicotinamide + alpha-D-ribose 1-phosphate(2-) in the cytoplasm. purine-nucleoside phosphorylase (EC 2.4.2, 2.4.2.1), encoded by HGNC:7892.
- proton + nicotinamide + 5-O-phosphonato-alpha-D-ribofuranosyl diphosphate(5-) → NMN(-) + diphosphate(3-) in the cytoplasm. NMN synthetase (EC 2.4.2.12), encoded by HGNC:30092.
- water + NMN(-) ⇌ ammonium + nicotinate D-ribonucleotide(2-) in the cytoplasm. Nicotinamide-D-ribonucleotide amidohydrolase Nicotinate and nicotinamide metabolism EC:3.5.1.42, no gene assigned.
- water + nicotinate D-ribonucleotide(2-) → D-ribosylnicotinate + hydrogenphosphate in the cytoplasm. Nicotinate D-ribonucleotide phosphohydrolase (EC 3.1.3.-, 3.1.3.5), encoded by HGNC:17144 or HGNC:17818 or HGNC:17820 or HGNC:8021 or HGNC:8022.
- ATP(4-) + D-ribosylnicotinate → ADP(3-) + proton + nicotinate D-ribonucleotide(2-) in the cytoplasm. Nicotinate D-ribonucleotide synthase (ATP) (EC 2.7.1.173), no gene assigned.
- deamido-NAD(+) + water ⇌ AMP(2-) + 2 proton + nicotinate D-ribonucleotide(2-) in the cytoplasm. Deamino-NAD+ nucleotidohydrolase Nicotinate and nicotinamide metabolism EC:3.6.1.9, no gene assigned.
- S-adenosyl-L-methionine + nicotinamide → 1-methylnicotinamide + S-adenosyl-L-homocysteine in the cytoplasm. Nicotinamide N-methyltransferase (EC 2.1.1.1), encoded by HGNC:7861.
- proton + nicotinic acid + alpha-D-ribose 1-phosphate(2-) → D-ribosylnicotinate + hydrogenphosphate in the cytoplasm. nucleotide phosphatase (EC 2.4.2.1), encoded by HGNC:7892.
- proton [cytoplasm] + NADH(2-) [mitochondrion] + NADP(3-) [mitochondrion] → proton [mitochondrion] + NAD(1-) [mitochondrion] + NADPH(4-) [mitochondrion]. NAD(P) transhydrogenase (EC 1.6.1.2, 1.6.1.5), encoded by HGNC:7863.